Aminoacyl-tRNA biosynthesis in Kluyveromyces marxianus
Subsystem of The Consensus Genome-Scale Metabolic Model of Kluyveromyces marxianus (LabFisUFV/KmarxianusEthanol), a genome-scale metabolic model of Kluyveromyces marxianus. It holds 28 reactions and 26 genes.

1. L-Cysteine:tRNA(Cys) ligase (AMP-forming) (r_1097), EC 6.1.1.16
   ATP + L-cysteine + tRNA(Cys), cytoplasmic + 14.0959 prot_W0T6N9 -> AMP + Cys-tRNA(Cys) + diphosphate  (cytoplasm)
   Genes: KLMA_10137

2. L-Cysteine:tRNA(Cys) ligase (AMP-forming) (r_1098), EC 6.1.1.16
   ATP [mitochondrion] + L-cysteine [mitochondrion] + tRNA(Cys), mitochondrial [mitochondrion] + 14.0959 prot_W0T6N9 [cytoplasm] -> AMP [mitochondrion] + diphosphate [mitochondrion] + Cys-tRNA(Cys) [mitochondrion]
   Genes: KLMA_10137

3. L-Histidine:tRNA(His) ligase (AMP-forming) (r_1099), EC 6.1.1.21
   ATP + L-histidine + tRNA(His), cytoplasmic + 0.699853 prot_W0TF43 -> AMP + diphosphate + His-tRNA(His)  (cytoplasm)
   Genes: HARS [KLMA_70127]

4. L-Histidine:tRNA(His) ligase (AMP-forming) (r_1100), EC 6.1.1.21
   ATP [mitochondrion] + L-histidine [mitochondrion] + tRNA(His), mitochondrial [mitochondrion] + 0.699853 prot_W0TF43 [cytoplasm] -> AMP [mitochondrion] + diphosphate [mitochondrion] + His-tRNA(His) [mitochondrion]
   Genes: HARS [KLMA_70127]

5. L-Tyrosine:tRNA(Tyr) ligase (AMP-forming) (r_1101_EXP_1), EC 6.1.1.1
   ATP + L-tyrosine + tRNA(Tyr), cytoplasmic + 2.65749 prot_W0T8L0 -> AMP + diphosphate + Tyr-tRNA(Tyr)  (cytoplasm)
   Genes: MSY1 [KLMA_10797]

6. L-Tyrosine:tRNA(Tyr) ligase (AMP-forming) (r_1101_EXP_2), EC 6.1.1.1
   ATP + L-tyrosine + tRNA(Tyr), cytoplasmic + 14.2476 prot_W0T9M1 -> AMP + diphosphate + Tyr-tRNA(Tyr)  (cytoplasm)
   Genes: TYS1 [KLMA_30211]

7. L-Alanine:tRNA(Ala) ligase (AMP-forming) (r_1102), EC 6.1.1.7
   ATP + L-alanine + tRNA(Ala), cytoplasmic + 15.3102 prot_W0TCJ3 -> Ala-tRNA(Ala) + AMP + diphosphate + H+  (cytoplasm)
   Genes: ALA1 [KLMA_50104]

8. L-Asparagine:tRNA(Asn) ligase (AMP-forming) (r_1103_EXP_1), EC 6.1.1.22
   ATP + L-asparagine + tRNA(Asn), cytoplasmic + 6.61995 prot_W0T5F9 -> AMP + Asn-tRNA(Asn) + diphosphate  (cytoplasm)
   Genes: DED81 [KLMA_10434]

9. L-Asparagine:tRNA(Asn) ligase (AMP-forming) (r_1103_EXP_2), EC 6.1.1.22
   ATP + L-asparagine + tRNA(Asn), cytoplasmic + 1.31295 prot_W0T5U7 -> AMP + Asn-tRNA(Asn) + diphosphate  (cytoplasm)
   Genes: SLM5 [KLMA_10564]

10. L-Glutamine:tRNA(Gln) ligase (AMP-forming) (r_1104), EC 6.1.1.18
   ATP + L-glutamine + tRNA(Gln), cytoplasmic + 6.61088 prot_W0T9W1 -> AMP + diphosphate + Gln-tRNA(Gln) + H+  (cytoplasm)
   Genes: GLN4 [KLMA_40191]

11. glycine:tRNA(Gly) ligase (AMP-forming) (r_1105), EC 6.1.1.14
   ATP + L-glycine + tRNA(Gly), cytoplasmic + 38.5388 prot_W0THS3 -> AMP + diphosphate + Gly-tRNA(Gly) + H+  (cytoplasm)
   Genes: GRS1 [KLMA_80312]

12. L-Lysine:tRNALys ligase (AMP-forming) (r_1106_EXP_1), EC 6.1.1.6
   ATP + L-lysine + tRNA(Lys), cytoplasmic + 2.00483 prot_W0TBE8 -> AMP + diphosphate + Lys-tRNA(Lys)  (cytoplasm)
   Genes: KRS1 [KLMA_40122]

13. L-Lysine:tRNALys ligase (AMP-forming) (r_1106_EXP_2), EC 6.1.1.6
   ATP + L-lysine + tRNA(Lys), cytoplasmic + 1.16759 prot_W0TFK4 -> AMP + diphosphate + Lys-tRNA(Lys)  (cytoplasm)
   Genes: MSK1 [KLMA_60527]

14. L-Methionine:tRNAMet ligase (AMP-forming) (r_1107_EXP_1), EC 6.1.1.10
   ATP + L-methionine + tRNA(Met), cytoplasmic + 2.671 prot_W0T3X2 -> AMP + diphosphate + Met-tRNA(Met)  (cytoplasm)
   Genes: MES1 [KLMA_10483]

15. L-Methionine:tRNAMet ligase (AMP-forming) (r_1107_EXP_2), EC 6.1.1.10
   ATP + L-methionine + tRNA(Met), cytoplasmic + 3.6729 prot_W0T9L1 -> AMP + diphosphate + Met-tRNA(Met)  (cytoplasm)
   Genes: MSM1 [KLMA_30196]

16. L-Phenylalanine:tRNA(Ala) ligase (AMP-forming) (r_1108_EXP_1), EC 6.1.1.20
   ATP + L-phenylalanine + tRNA(Phe), cytoplasmic + 1.46793 prot_W0T827 -> AMP + diphosphate + Phe-tRNA(Phe)  (cytoplasm)
   Genes: FRS1 [KLMA_20493]

17. L-Phenylalanine:tRNA(Ala) ligase (AMP-forming) (r_1108_EXP_2), EC 6.1.1.20
   ATP + L-phenylalanine + tRNA(Phe), cytoplasmic + 1.44196 prot_W0TD76 -> AMP + diphosphate + Phe-tRNA(Phe)  (cytoplasm)
   Genes: FRS2 [KLMA_60301]

18. L-Phenylalanine:tRNA(Ala) ligase (AMP-forming) (r_1108_EXP_3), EC 6.1.1.20
   ATP + L-phenylalanine + tRNA(Phe), cytoplasmic + 2.31979 prot_W0TEW5 -> AMP + diphosphate + Phe-tRNA(Phe)  (cytoplasm)
   Genes: pheS [KLMA_70339]

19. L-proline:tRNA(Pro) ligase (AMP-forming) (r_1109_EXP_1), EC 6.1.1.15
   ATP + L-proline + tRNA(Pro), cytoplasmic + 6.94201 prot_W0TG72 -> AMP + diphosphate + H+ + Pro-tRNA(Pro)  (cytoplasm)
   Genes: AIM10 [KLMA_80336]

20. L-proline:tRNA(Pro) ligase (AMP-forming) (r_1109_EXP_2), EC 6.1.1.15
   ATP + L-proline + tRNA(Pro), cytoplasmic + 0.73717 prot_W0T382 -> AMP + diphosphate + H+ + Pro-tRNA(Pro)  (cytoplasm)
   Genes: KLMA_10435

21. L-Serine:tRNA(Ser) ligase (AMP-forming) (r_1110_EXP_1), EC 6.1.1.11
   ATP + L-serine + tRNA(Ser), cytoplasmic + 5.60204 prot_W0T5X5 -> AMP + diphosphate + H+ + Ser-tRNA(Ser)  (cytoplasm)
   Genes: DIA4 [KLMA_20559]

22. L-Serine:tRNA(Ser) ligase (AMP-forming) (r_1110_EXP_2), EC 6.1.1.11
   ATP + L-serine + tRNA(Ser), cytoplasmic + 7.73552 prot_W0T5Q1 -> AMP + diphosphate + H+ + Ser-tRNA(Ser)  (cytoplasm)
   Genes: SES1 [KLMA_10524]

23. L-Threonine:tRNA(Thr) ligase (AMP-forming) (r_1111_EXP_1), EC 6.1.1.3
   ATP + L-threonine + tRNA(Thr), cytoplasmic + 63.6518 prot_W0T5B1 -> AMP + diphosphate + Thr-tRNA(Thr)  (cytoplasm)
   Genes: MST1 [KLMA_10626]

24. L-Threonine:tRNA(Thr) ligase (AMP-forming) (r_1111_EXP_2), EC 6.1.1.3
   ATP + L-threonine + tRNA(Thr), cytoplasmic + 8.33528 prot_W0TDP3 -> AMP + diphosphate + Thr-tRNA(Thr)  (cytoplasm)
   Genes: THS1 [KLMA_60476]

25. Glu-tRNA(Gln):L-glutamine amido-ligase(ADP-forming) (r_1112_EXP_1), EC 6.3.5.7
   ATP + H2O + L-glutamine + L-glutamyl-tRNA(Gln) + 4.74969 prot_W0T3Y2 -> ADP + Gln-tRNA(Gln) + 2 H+ + L-glutamate + phosphate  (cytoplasm)
   Genes: HER2 [KLMA_10493]

26. Glu-tRNA(Gln):L-glutamine amido-ligase(ADP-forming) (r_1112_EXP_2), EC 6.3.5.7
   ATP + H2O + L-glutamine + L-glutamyl-tRNA(Gln) + 13.8907 prot_W0TIM9 -> ADP + Gln-tRNA(Gln) + 2 H+ + L-glutamate + phosphate  (cytoplasm)
   Genes: PET112 [KLMA_80375]

27. L-Aspartate:tRNA(Asp) ligase (AMP-forming) (r_1113_EXP_1), EC 6.1.1.12, 6.1.1.23
   ATP + L-aspartate + tRNA(Asp), cytoplasmic + 7.49539 prot_W0T3Y8 -> AMP + Asp-tRNA(Asp) + diphosphate  (cytoplasm)
   Genes: DPS1 [KLMA_10670]

28. L-Aspartate:tRNA(Asp) ligase (AMP-forming) (r_1113_EXP_2), EC 6.1.1.12, 6.1.1.23
   ATP + L-aspartate + tRNA(Asp), cytoplasmic + 4.06328 prot_W0T8M0 -> AMP + Asp-tRNA(Asp) + diphosphate  (cytoplasm)
   Genes: MSD1 [KLMA_10807]